521097.5 (emmamglass/Bacterial_Pathogens_GENRE_Database): genome-scale metabolic model of Capnocytophaga ochracea DSM 7271
File 521097.5.sbml in the GitHub repository emmamglass/Bacterial_Pathogens_GENRE_Database.

The model has 995 reactions, 1061 metabolites and 772 genes. Metabolites by compartment: cytosol 1019, extracellular 42.
The model file names no subsystems; reactions are grouped by the subsystem or pathway that their identifiers have in BiGG, VMH, KEGG or MetaCyc, so a group may be only a fragment of its pathway.

Subsystems (reactions, genes):
- Reactions with no subsystem: 130, 150
- Purine metabolism: 71, 79
- Pyrimidine metabolism: 57, 63
- Fatty acid biosynthesis: 46, 31
- Exchange and demand reactions: 43, 0
- Transport: 37, 0
- Amino sugar and nucleotide sugar metabolism: 25, 37
- Glycolysis / Gluconeogenesis: 23, 26
- Ubiquinone and other terpenoid-quinone biosynthesis: 23, 21
- Glycerophospholipid metabolism: 23, 16
- Porphyrin and chlorophyll metabolism: 21, 25
- Glycine, serine and threonine metabolism: 21, 20
- Cysteine and methionine metabolism: 20, 24
- Aminoacyl-tRNA biosynthesis: 19, 23
- Starch and sucrose metabolism: 17, 29
- Nicotinate and nicotinamide metabolism: 14, 15
- One carbon pool by folate: 14, 12
- Valine, leucine and isoleucine degradation: 14, 10
- Lipopolysaccharide biosynthesis: 13, 16
- Pentose phosphate pathway: 13, 12
- Folate biosynthesis: 13, 7
- Alanine, aspartate and glutamate metabolism: 13, 17
- Galactose metabolism: 12, 16
- Citrate cycle (TCA cycle): 12, 16
- Phenylalanine metabolism: 11, 14
- Arginine and proline metabolism: 11, 16
- Terpenoid backbone biosynthesis: 11, 9
- Phenylalanine, tyrosine and tryptophan biosynthesis: 11, 15
- Riboflavin metabolism: 10, 11
- Pantothenate and CoA biosynthesis: 10, 8
- Lysine biosynthesis: 9, 12
- Vitamin B6 metabolism: 9, 6
- Fructose and mannose metabolism: 8, 9
- Pyruvate metabolism: 8, 8
- Glycerolipid metabolism: 7, 12
- Selenocompound metabolism: 7, 21
- Peptidoglycan biosynthesis: 7, 14
- Biotin metabolism: 7, 6
- Thiamine metabolism: 7, 8
- Biosynthesis of type II polyketide backbone: 7, 1
- Methane metabolism: 6, 7
- Drug metabolism - other enzymes: 6, 7
- Carotenoid biosynthesis: 6, 1
- Nitrogen metabolism: 5, 10
- Chlorocyclohexane and chlorobenzene degradation: 5, 3
- Sphingolipid metabolism: 5, 12
- Streptomycin biosynthesis: 5, 9
- Glutathione metabolism: 4, 7
- Toluene degradation: 4, 4
- Lysine degradation: 4, 3
- D-Glutamine and D-glutamate metabolism: 4, 5
- Histidine metabolism: 4, 3
- Tryptophan metabolism: 4, 5
- Inositol phosphate metabolism: 4, 3
- Ether lipid metabolism: 3, 2
- Propanoate metabolism: 3, 4
- Arachidonic acid metabolism: 3, 2
- Monoterpenoid biosynthesis: 3, 1
- Sulfur metabolism: 3, 3
- Nitrotoluene degradation: 3, 2
- Benzoate degradation: 3, 5
- Phenylpropanoid biosynthesis: 2, 6
- Ascorbate and aldarate metabolism: 2, 2
- beta-Alanine metabolism: 2, 2
- Fluorobenzoate degradation: 2, 3
- Carbon fixation in photosynthetic organisms: 2, 4
- Taurine and hypotaurine metabolism: 2, 3
- Lipoic acid metabolism: 2, 2
- Cyanoamino acid metabolism: 2, 5
- Glyoxylate and dicarboxylate metabolism: 2, 4
- Biosynthesis of ansamycins: 2, 3
- D-Alanine metabolism: 2, 3
- Tyrosine metabolism: 2, 2
- Biosynthesis of type II polyketide products: 2, 1
- Sesquiterpenoid and triterpenoid biosynthesis: 2, 1
- Pentose and glucuronate interconversions: 2, 2
- Butirosin and neomycin biosynthesis: 2, 1
- alpha-Linolenic acid metabolism: 2, 1
- Tropane, piperidine and pyridine alkaloid biosynthesis: 2, 0
- Kdo transfer to lipid IVA III (Chlamydia): 1, 1
- Zeatin biosynthesis: 1, 1
- superpathway of cytosolic glycolysis (plants), pyruvate dehydrogenase and TCA cycle: 1, 5
- Glycosphingolipid biosynthesis - ganglio series: 1, 8
- Caprolactam degradation: 1, 1
- Biosynthesis of unsaturated fatty acids: 1, 6
- superpathway of seleno-compound metabolism: 1, 2
- Limonene and pinene degradation: 1, 1
- Fatty Acid Degradation: 1, 2
- fatty acid beta-oxidation II (peroxisome): 1, 2
- Retinol metabolism: 1, 2
- Butanoate metabolism: 1, 2
- superpathway of (Kdo)2-lipid A biosynthesis: 1, 2
- C5-Branched dibasic acid metabolism: 1, 2
- pyruvate fermentation to acetate and lactate I: 1, 5
- Penicillin and cephalosporin biosynthesis: 1, 2
- molybdenum cofactor biosynthesis: 1, 3
- Styrene degradation: 1, 3
- Aminobenzoate degradation: 1, 3
- N-Glycan biosynthesis: 1, 4
- enterobacterial common antigen biosynthesis: 1, 2
- Chloroalkane and chloroalkene degradation: 1, 2
- lactose degradation II: 1, 6
- Geraniol degradation: 1, 1
- Synthesis and degradation of ketone bodies: 1, 1
- Polyketide sugar unit biosynthesis: 1, 1
- cyanate degradation: 1, 1
- Linoleic acid metabolism: 1, 1
- Tetracycline biosynthesis: 1, 1
- hydrogen sulfide biosynthesis II (mammalian): 1, 0
- lovastatin biosynthesis: 1, 0
- L-proline biosynthesis II (from arginine): 1, 0
- superpathway of fatty acid biosynthesis II (plant): 1, 0
- choline degradation III: 1, 0
- superpathway of indole-3-acetate conjugate biosynthesis: 1, 0
- superpathway of chorismate metabolism: 1, 0
- iron reduction and absorption: 1, 0
- C4 photosynthetic carbon assimilation cycle, NAD-ME type: 1, 0

Biomass reaction Biomass Reaction: 0.4 Protein biosynthesis + 0.15 RNA transcription + 0.05 DNA replication + 0.05 Lipid + 0.2 Cofactor Pool + 20 H2O + 20 ATP => Biomass + 20 ADP + 20 Phosphate